One subsystem of Path2Models BMID000000140924, a genome-scale metabolic model of Thermoanaerobacter italicus (strain DSM 9252 / Ab9): 2 reactions and 2 genes.
The model assigns no subsystems; reactions are grouped by the KEGG pathway of their KEGG reaction, so a group may be only a fragment of its pathway. Arrows are two-way because the pipeline did not curate directions.

1. beta-D-Glucosyl-2-coumarinate glucohydrolase, EC 3.2.1.21
   H2O + cis-beta-D-glucosyl-2-hydroxycinnamate <-> cis-2-coumarate + D-glucopyranose  (intracellular)
   Genes: Thit_0198 or Thit_0319
   KEGG R04998

2. R04999
   H2O + coumarin <-> H(+) + cis-2-coumarate  (intracellular)
   KEGG R04999

Subsystem: Phenylpropanoid biosynthesis